Aminosugar metabolism in Enterococcus faecium 9830565 4
Subsystem of AGORA2 Enterococcus faecium 9830565 4, a genome-scale metabolic model of Enterococcus faecium 9830565 4, version 2.01. It holds 11 reactions and 10 genes.

- N-acetyl-D-glucosamine + ATP => N-acetyl-D-glucosamine 6-phosphate(2-) + ADP + H+ in the cytosol. N-Acetylglucosamine Kinase (EC 2.7.1.59), no gene assigned.
- N-acetyl-D-glucosamine 6-phosphate(2-) + H2O => Acetate + D-Glucosamine 6-phosphate in the cytosol. N-Acetylglucosamine-6-Phosphate Deacetylase (EC 3.5.1.25), encoded by SGS_RS14095.
- D-Glucosamine 6-phosphate + H2O => D-Fructose 6-phosphate + Ammonium in the cytosol. Glucosamine-6-Phosphate Deaminase (EC 3.5.99.6), encoded by SGS_RS06415.
- D-Fructose 6-phosphate + L-glutamine => D-Glucosamine 6-phosphate + L-glutamate in the cytosol. Glutamine-Fructose-6-Phosphate Transaminase (EC 2.6.1.16), encoded by 1157437.3.1783.peg.
- N-acetyl-D-mannosamine 6-phosphate(2-) <=> N-acetyl-D-glucosamine 6-phosphate(2-) in the cytosol. N-acetylmannosamine 6-phosphate epimerase (EC 5.1.3.9), encoded by SGS_RS12755.
- N-acetyl-D-mannosamine + ATP => N-acetyl-D-mannosamine 6-phosphate(2-) + ADP + H+ in the cytosol. N-Acetyl-D-Mannosamine Kinase (EC 2.7.1.60), encoded by SGS_RS10695.
- N-Acetyl-D-glucosamine 1-phosphate + H+ + UTP => Diphosphate + UDP-N-acetyl-alpha-D-glucosamine(2-) in the cytosol. UDP-N-Acetylglucosamine Diphosphorylase (EC 2.7.7.23), encoded by 1157437.3.41_5_4.peg.
- UDP-N-acetyl-alpha-D-glucosamine(2-) <=> UDP-N-acetyl-D-mannosamine in the cytosol. UDP-N-acetylglucosamine 2-epimerase (EC 5.1.3.14), no gene assigned.
- UDP-N-acetyl-D-mannosamine + Undecaprenyl diphospho N-acetyl-glucosamine <=> N-Acetyl-beta-D-mannosaminyl-1,4-N-acetyl-D- glucosaminyldiphosphoundecaprenol + H+ + UDP in the cytosol. beta-1,4-N-acetylmannosaminyltransferase (EC 2.4.1.187), no gene assigned.
- UDP-N-acetyl-alpha-D-glucosamine(2-) <=> UDP-N-acetyl-D-galactosamine(2-) in the cytosol. UDP-N-Acetylglucosamine 4-Epimerase (EC 5.1.3.7), encoded by SGS_RS11600 or SGS_RS08660.
- Phosphoenolpyruvate + UDP-N-acetyl-alpha-D-glucosamine(2-) <=> phosphate + UDP-N-acetyl-3-O-(1-carboxyvinyl)-D-glucosamine in the cytosol. UDP-N-acetylglucosamine 1-carboxyvinyltransferase (EC 2.5.1.7), encoded by SGS_RS10675 or SGS_RS07990.

Genes: SGS_RS14095, SGS_RS12755, SGS_RS10695, SGS_RS06415, 1157437.3.1783.peg, SGS_RS11600, SGS_RS08660, SGS_RS10675, SGS_RS07990, 1157437.3.41_5_4.peg